Cardiolipin Biosynthesis CL(10:0/i-12:0/a-21:0/25:0) (SMP0180415)

Organism: Homo sapiens
Category: Metabolic

Description
Cardiolipin (CL) is an important component of the inner mitochondrial membrane where it constitutes about 20% of the total lipid composition. It is essential for the optimal function of numerous enzymes that are involved in mitochondrial energy metabolism (Wikipedia). Cardiolipin biosynthesis occurs mainly in the mitochondria, but there also exists an alternative synthesis route for CDP-diacylglycerol that takes place in the endoplasmic reticulum. This second route may supplement this pathway. All membrane-localized enzymes are coloured dark green in the image. First, dihydroxyacetone phosphate (or glycerone phosphate) from glycolysis is used by the cytosolic enzyme glycerol-3-phosphate dehydrogenase [NAD(+)] to synthesize sn-glycerol 3-phosphate. Second, the mitochondrial outer membrane enzyme glycerol-3-phosphate acyltransferase esterifies an acyl-group to the sn-1 position of sn-glycerol 3-phosphate to form 1-acyl-sn-glycerol 3-phosphate (lysophosphatidic acid or LPA). Third, the enzyme 1-acyl-sn-glycerol-3-phosphate acyltransferase converts LPA into phosphatidic acid (PA or 1,2-diacyl-sn-glycerol 3-phosphate) by esterifying an acyl-group to the sn-2 position of the glycerol backbone. PA is then transferred to the inner mitochondrial membrane to continue cardiolipin synthesis. Fourth, magnesium-dependent phosphatidate cytidylyltransferase catalyzes the conversion of PA into CDP-diacylglycerol. Fifth, CDP-diacylglycerol--glycerol-3-phosphate 3-phosphatidyltransferase synthesizes phosphatidylglycerophosphate (PGP). Sixth, phosphatidylglycerophosphatase and protein-tyrosine phosphatase dephosphorylates PGP to form phosphatidylglycerol (PG). Last, cardiolipin synthase catalyzes the synthesis of cardiolipin by transferring a phosphatidyl group from a second CDP-diacylglycerol to PG. It requires a divalent metal cation cofactor.

References
PMID 16678169, PMID 21173190, PMID 22409430, PMID 18238778, PMID 24549054, PMID 7772607, PMID 14702039, PMID 17974005